# Biosynthesis of various siderophores - Serratia sp. SCBI
KEGG pathway sers00975
Organism: Serratia sp. SCBI (Prokaryotes > Bacteria > Enterobacteria > Serratia)
The steps and any description are KEGG's general ones. This genome's genes are matched to them by orthology.
Only part of this genome's gene assignments is listed here.
Class: Metabolism > Biosynthesis of other secondary metabolites

## Reactions
  L-Lysine => N6-Hydroxy-L-lysine. L-Lysine + Oxygen + NADPH + H+ <=> N6-Hydroxy-L-lysine + NADP+ + H2O (R00448, EC 1.14.13.59). Catalysed by lysine N6-hydroxylase: SERRSCBI_00130, SERRSCBI_20200.
  Links L-Aspartate 4-semialdehyde and L-2,4-Diaminobutanoate. L-Glutamate + L-Aspartate 4-semialdehyde <=> 2-Oxoglutarate + L-2,4-Diaminobutanoate (R06977, EC 2.6.1.76). Catalysed by diaminobutyrate-2-oxoglutarate transaminase: SERRSCBI_11390.
  Links L-2,4-Diaminobutanoate and 1,3-Diaminopropane. L-2,4-Diaminobutanoate <=> 1,3-Diaminopropane + CO2 (R07650, EC 4.1.1.86). Catalysed by L-2,4-diaminobutyrate decarboxylase: SERRSCBI_11385.
